One subsystem of KBase model GCF_000027325.1, a genome-scale metabolic model of Mycoplasmoides genitalium G37: 7 reactions.
The model file names no subsystems; reactions are grouped by the subsystem or pathway that their identifiers have in BiGG, VMH, KEGG or MetaCyc, so a group may be only a fragment of its pathway.

reaction | equation | compartment | EC | gene rule | PMID
L-Valine:NAD+ oxidoreductase(deaminating) | NADH + NH3 + H+ + 3-Methyl-2-oxobutanoate -> H2O + NAD + L-Valine | cytosol | 1.4.1.-, 1.4.1.23, 1.4.1.9 | - | -
acetyl-CoA:propanoyl-CoA 2-C-acetyltransferase | Acetyl-CoA + Propionyl-CoA -> CoA + 2-Methylacetoacetyl-CoA | cytosol | 2.3.1.16, 2.3.1.9 | - | -
(2S,3S)-3-hydroxy-2-methylbutanoyl-CoA:NAD+ oxidoreductase | NADH + H+ + 2-Methylacetoacetyl-CoA -> NAD + 2-methyl-3-hydroxy-butyryl-CoA | cytosol | 1.1.1.178, 1.1.1.35 | - | -
(2S,3S)-3-Hydroxy-2-methylbutanoyl-CoA hydro-liase | 2-methyl-3-hydroxy-butyryl-CoA -> H2O + Tiglyl-CoA | cytosol | 4.2.1.17 | - | -
L-leucine:NAD+ oxidoreductase(deaminating) | NADH + NH3 + H+ + 4MOP -> H2O + NAD + L-Leucine | cytosol | 1.4.1.9 | - | -
(S)-3-Hydroxy-3-methylglutaryl-CoA hydro-lyase (trans-3-methylglutaconyl-CoA-forming) | HMG-CoA -> H2O + 3-Methylglutaconyl-CoA | cytosol | 4.2.1.18 | - | -
3-Methylcrotonoyl-CoA:carbon-dioxide ligase (ADP-forming) | ADP + Phosphate + H+ + 3-Methylglutaconyl-CoA -> ATP + H2CO3 + Dimethylacryloyl-CoA | cytosol | 6.4.1.4 | - | -

Subsystem: Valine, leucine and isoleucine degradation